Achromobacter xylosoxidans GCA_001298895.1 (cristalzucsd/Achromobacter_xylosoxidans): Transport, Outer Membrane Porin
Organism: Achromobacter xylosoxidans
92 reactions and 38 genes.
The model file names no subsystems; reactions are grouped by the subsystem or pathway that their identifiers have in BiGG, VMH, KEGG or MetaCyc, so a group may be only a fragment of its pathway.

reaction | equation | compartment | EC | gene rule | PMID
Meso-2,6-Diaminoheptanedioate transport via diffusion (extracellular to periplasm) | Meso-2,6-Diaminoheptanedioate [extracellular] ⇌ Meso-2,6-Diaminoheptanedioate [periplasm] | several | - | G_CUI97241__46__1 [CUI97241.1] | -
Acetate transport via diffusion (extracellular to periplasm) | Acetate [extracellular] ⇌ Acetate [periplasm] | several | - | G_CUI50329__46__1 [CUI50329.1] | -
L-glutamate transport via diffusion (extracellular to periplasm) | L-Glutamate [extracellular] ⇌ L-Glutamate [periplasm] | several | - | - | -
Glycine transport via diffusion (extracellular to periplasm) | Glycine [extracellular] ⇌ Glycine [periplasm] | several | - | - | -
Glycerol transport via diffusion (extracellular to periplasm) | Glycerol [extracellular] ⇌ Glycerol [periplasm] | several | - | - | -
Proton transport via diffusion (extracellular to periplasm) | H+ [extracellular] ⇌ H+ [periplasm] | several | - | - | -
H2O transport via diffusion (extracellular to periplasm) | H2O [extracellular] ⇌ H2O [periplasm] | several | - | - | -
D-galactonate transport via diffusion (extracellular to periplasm) | D-Galactonate [extracellular] ⇌ D-Galactonate [periplasm] | several | - | G_CUI57241__46__1 [CUI57241.1] or G_CUJ07124__46__1 [CUJ07124.1] or G_CUI42451__46__1 [CUI42451.1] or G_CUI34892__46__1 [CUI34892.1] | -
D-glucosamine transport via diffusion (extracellular to periplasm) | D-Glucosamine [extracellular] ⇌ D-Glucosamine [periplasm] | several | - | - | -
Gamma-butyrobetaine transport via diffusion (extracellular to periplasm) | Gamma-butyrobetaine [extracellular] ⇌ Gamma-butyrobetaine [periplasm] | several | - | G_CUI49297__46__1 [CUI49297.1] | -
L-lactate transport via diffusion (extracellular to periplasm) | L-Lactate [extracellular] ⇌ L-Lactate [periplasm] | several | - | - | -
L-histidine transport via diffusion (extracellular to periplasm) | L-Histidine [extracellular] ⇌ L-Histidine [periplasm] | several | - | G_CUI80013__46__1 [CUI80013.1] | -
Hexanoate transport via diffusion (extracellular to periplasm) | Hexanoate (n-C6:0) [extracellular] ⇌ Hexanoate (n-C6:0) [periplasm] | several | - | - | -
Hypoxanthine transport via diffusion (extracellular to periplasm) | Hypoxanthine [extracellular] ⇌ Hypoxanthine [periplasm] | several | - | - | -
L-isoleucine transport via diffusion (extracellular to periplasm) | L-Isoleucine [extracellular] ⇌ L-Isoleucine [periplasm] | several | - | - | -
Inositol transport via diffusion (extracellular to periplasm) | Myo-Inositol [extracellular] ⇌ Myo-Inositol [periplasm] | several | - | G_CUI80085__46__1 [CUI80085.1] | -
Potassium transport via diffusion (extracellular to periplasm) | Potassium [extracellular] ⇌ Potassium [periplasm] | several | - | - | -
D-gluconate transport via diffusion (extracellular to periplasm) | D-Gluconate [extracellular] ⇌ D-Gluconate [periplasm] | several | - | - | -
L-glutamine transport via diffusion (extracellular to periplasm) | L-Glutamine [extracellular] ⇌ L-Glutamine [periplasm] | several | - | - | -
Oxygen transport via diffusion (extracellular to periplasm) | O2 [extracellular] ⇌ O2 [periplasm] | several | - | - | -
L-aspartate transport via diffusion (extracellular to periplasm) | L-Aspartate [extracellular] ⇌ L-Aspartate [periplasm] | several | - | - | -
L-phenylalanine transport via diffusion (extracellular to periplasm) | L-Phenylalanine [extracellular] ⇌ L-Phenylalanine [periplasm] | several | - | - | -
Phosphate transport via diffusion (extracellular to periplasm) | Phosphate [extracellular] ⇌ Phosphate [periplasm] | several | - | - | -
L-lysine transport via diffusion (extracellular to periplasm) | L-Lysine [extracellular] ⇌ L-Lysine [periplasm] | several | - | - | -
D-fructose transport via diffusion (extracellular to periplasm) | D-Fructose [extracellular] ⇌ D-Fructose [periplasm] | several | - | - | -
Fumarate transport via diffusion (extracellular to periplasm) | Fumarate [extracellular] ⇌ Fumarate [periplasm] | several | - | - | -
Iron (II) transport via diffusion (extracellular to periplasm) | Fe2+ [extracellular] ⇌ Fe2+ [periplasm] | several | - | G_CUJ36747__46__1 [CUJ36747.1] or G_CUI52694__46__1 [CUI52694.1] | -
Nitrite transport via diffusion (extracellular to periplasm) | Nitrite [extracellular] ⇌ Nitrite [periplasm] | several | - | G_CUI74690__46__1 [CUI74690.1] or G_CUI74704__46__1 [CUI74704.1] | -
Pantothenate transport via diffusion (extracellular to periplasm) | (R)-Pantothenate [extracellular] ⇌ (R)-Pantothenate [periplasm] | several | - | - | -
Urea transport via diffusion (extracellular to periplasm) | Urea [extracellular] ⇌ Urea [periplasm] | several | - | - | -
L-valine transport via diffusion (extracellular to periplasm) | L-Valine [extracellular] ⇌ L-Valine [periplasm] | several | - | - | -
Phosphonate transport via diffusion (extracellular to periplasm) | Phosphonate [extracellular] ⇌ Phosphonate [periplasm] | several | - | G_CUI40953__46__1 [CUI40953.1] | -
L-serine transport via diffusion (extracellular to periplasm) | L-Serine [extracellular] ⇌ L-Serine [periplasm] | several | - | - | -
Nitric oxide transport via diffusion (extracellular to periplasm) | Nitric oxide [extracellular] ⇌ Nitric oxide [periplasm] | several | - | - | -
Nitrious oxide transport via diffusion (extracellular to periplasm) | Nitrous oxide [extracellular] ⇌ Nitrous oxide [periplasm] | several | - | - | -
Phenethylamine transport via diffusion (extracellular to periplasm) | Phenethylamine [extracellular] ⇌ Phenethylamine [periplasm] | several | - | - | -
Sulfite transport via diffusion (extracellular to periplasm) | Sulfite [extracellular] ⇌ Sulfite [periplasm] | several | - | G_CUJ34800__46__1 [CUJ34800.1] | -
Sulfate transport via diffusion (extracellular to periplasm) | Sulfate [extracellular] ⇌ Sulfate [periplasm] | several | - | - | -
Succinate transport via diffusion (extracellular to periplasm) | Succinate [extracellular] ⇌ Succinate [periplasm] | several | - | - | -
Citrate transport via diffusion (extracellular to periplasm) | Citrate [extracellular] ⇌ Citrate [periplasm] | several | - | G_CUJ31192__46__1 [CUJ31192.1] | -
L-methionine transport via diffusion (extracellular to periplasm) | L-Methionine [extracellular] ⇌ L-Methionine [periplasm] | several | - | - | -
Molybdate transport via diffusion (extracellular to periplasm) | Molybdate [extracellular] ⇌ Molybdate [periplasm] | several | - | G_CUJ27401__46__1 [CUJ27401.1] | -
Nickel transport via diffusion (extracellular to periplasm) | Nickel [extracellular] ⇌ Nickel [periplasm] | several | - | - | -
Nicotinic acid transport via diffusion (extracellular to periplasm) | Nicotinate [extracellular] ⇌ Nicotinate [periplasm] | several | - | - | -
Ammonia transport via diffusion (extracellular to periplasm) | Ammonium [extracellular] ⇌ Ammonium [periplasm] | several | - | - | -
Hydrogen peroxide transport via diffusion (external) | Hydrogen peroxide [extracellular] ⇌ Hydrogen peroxide [periplasm] | several | - | - | -
Adenine transport via diffusion (extracellular to periplasm) | Adenine [extracellular] ⇌ Adenine [periplasm] | several | - | G_CUJ14544__46__1 [CUJ14544.1] | -
L-alanine transport via diffusion (extracellular to periplasm) | L-Alanine [extracellular] ⇌ L-Alanine [periplasm] | several | - | - | -
L-arabinose transport via diffusion (extracellular to periplasm) | L-Arabinose [extracellular] ⇌ L-Arabinose [periplasm] | several | - | G_CUI53337__46__1 [CUI53337.1] | -
L-ascorbate transport via diffusion (extracellular to periplasm) | L-Ascorbate [extracellular] ⇌ L-Ascorbate [periplasm] | several | - | - | -
Butyrate transport via diffusion (extracellular to periplasm) | Butyrate (n-C4:0) [extracellular] ⇌ Butyrate (n-C4:0) [periplasm] | several | - | - | -
Iron (III) transport via diffusion (extracellular to periplasm) | Iron (Fe3+) [extracellular] ⇌ Iron (Fe3+) [periplasm] | several | - | - | -
Magnesium (Mg+2) transport via diffusion (extracellular to periplasm) | Magnesium [extracellular] ⇌ Magnesium [periplasm] | several | - | G_CUJ01745__46__1 [CUJ01745.1] | -
Zinc (Zn+2) transport via diffusion (extracellular to periplasm) | Zinc [extracellular] ⇌ Zinc [periplasm] | several | - | - | -
Cadmium (Cd+2) transport via diffusion (extracellular to periplasm) | Cadmium [extracellular] ⇌ Cadmium [periplasm] | several | - | G_CUI90732__46__1 [CUI90732.1] | -
CO2 transport via diffusion (extracellular to periplasm) | CO2 [extracellular] ⇌ CO2 [periplasm] | several | - | - | -
Cobalt (Co+2) transport via diffusion (extracellular to periplasm) | Co2+ [extracellular] ⇌ Co2+ [periplasm] | several | - | - | -
Cytosine transport via diffusion (extracellular to periplasm) | Cytosine [extracellular] ⇌ Cytosine [periplasm] | several | - | - | -
Xanthosine transport via diffusion (extracellular to periplasm) | Xanthosine [extracellular] ⇌ Xanthosine [periplasm] | several | - | G_CUJ29971__46__1 [CUJ29971.1] | -
L-cysteine transport via diffusion (extracellular to periplasm) | L-Cysteine [extracellular] ⇌ L-Cysteine [periplasm] | several | - | - | -
H2s transport via diffusion (extracellular to periplasm) | Hydrogen sulfide [extracellular] ⇌ Hydrogen sulfide [periplasm] | several | - | - | -
CMP transport via diffusion (extracellular to periplasm) | CMP [extracellular] ⇌ CMP [periplasm] | several | - | G_CUJ41828__46__1 [CUJ41828.1] or G_CUI75137__46__1 [CUI75137.1] or G_CUJ35677__46__1 [CUJ35677.1] or G_CUJ10680__46__1 [CUJ10680.1] | -
Copper (Cu+2) transport via diffusion (extracellular to periplasm) | Copper [extracellular] ⇌ Copper [periplasm] | several | - | - | -
Chloride (Cl-1) transport via diffusion (extracellular to periplasm) | Chloride [extracellular] ⇌ Chloride [periplasm] | several | - | - | -
Manganese (Mn+2) transport via diffusion (extracellular to periplasm) | Manganese [extracellular] ⇌ Manganese [periplasm] | several | - | - | -
O-Acetyl-L-serine transport via diffusion (extracellular to periplasm) | O-Acetyl-L-serine [extracellular] ⇌ O-Acetyl-L-serine [periplasm] | several | - | G_CUI52499__46__1 [CUI52499.1] or G_CUJ43938__46__1 [CUJ43938.1] | -
Malate transport via diffusion (extracellular to periplasm) | L-Malate [extracellular] ⇌ L-Malate [periplasm] | several | - | - | -
Thiamine transport via diffusion (extracellular to periplasm) | Thiamin [extracellular] ⇌ Thiamin [periplasm] | several | - | - | -
L-proline transport via diffusion (extracellular to periplasm) | L-Proline [extracellular] ⇌ L-Proline [periplasm] | several | - | - | -
L-asparagine transport via diffusion (extracellular to periplasm) | L-Asparagine [extracellular] ⇌ L-Asparagine [periplasm] | several | - | - | -
Calcium (Ca+2) transport via diffusion (extracellular to periplasm) | Calcium [extracellular] ⇌ Calcium [periplasm] | several | 3.6.3.8 | - | -
D-Malate transport via diffusion (extracellular to periplasm) | D-Malate [extracellular] ⇌ D-Malate [periplasm] | several | - | - | -
Methanol transport via diffusion (extracellular to periplasm) | Methanol [extracellular] ⇌ Methanol [periplasm] | several | - | - | -
Biotin transport via diffusion (extracellular to periplasm) | Biotin [extracellular] ⇌ Biotin [periplasm] | several | - | G_CUJ41042__46__1 [CUJ41042.1] | -
Pyridoxal transport via diffusion (extracellular) | Pyridoxal [extracellular] ⇌ Pyridoxal [periplasm] | several | - | - | -
Quinate transport via diffusion (extracellular to periplasm) | Quinate [extracellular] ⇌ Quinate [periplasm] | several | - | G_CUJ15152__46__1 [CUJ15152.1] | -
Nitrate transport via diffusion (extracellular to periplasm) | Nitrate [extracellular] ⇌ Nitrate [periplasm] | several | - | - | -
Allantoin transport via diffusion (extracellular to periplasm) | Allantoin [extracellular] ⇌ Allantoin [periplasm] | several | - | - | -
Ornithine transport via diffusion (extracellular to periplasm) | Ornithine [extracellular] ⇌ Ornithine [periplasm] | several | - | - | -
(S)-Propane-1,2-diol transport via diffusion (extracellular to periplasm) | (S)-Propane-1,2-diol [extracellular] ⇌ (S)-Propane-1,2-diol [periplasm] | several | - | - | -
Alpha-ketoglutarate transport via diffusion (extracellular to periplasm) | 2-Oxoglutarate [extracellular] ⇌ 2-Oxoglutarate [periplasm] | several | - | - | -
Propionate transport via diffusion | Propionate (n-C3:0) [extracellular] ⇌ Propionate (n-C3:0) [periplasm] | several | - | - | -
L-threonine transport via diffusion (extracellular to periplasm) | L-Threonine [extracellular] ⇌ L-Threonine [periplasm] | several | - | - | -
Acetoacetate transport via diffusion (extracellular to periplasm) | Acetoacetate [extracellular] ⇌ Acetoacetate [periplasm] | several | - | - | -
Pyruvate transport via diffusion (extracellular to periplasm) | Pyruvate [extracellular] ⇌ Pyruvate [periplasm] | several | - | - | -
L-galactonate transport via diffusion (extracellular to periplasm) | L-Galactonate [extracellular] ⇌ L-Galactonate [periplasm] | several | - | G_CUJ29591__46__1 [CUJ29591.1] | -
Superoxide anion transport via diffusion (extracellular to periplasm) | Superoxide anion [extracellular] ⇌ Superoxide anion [periplasm] | several | - | G_CUJ42450__46__1 [CUJ42450.1] | -
Tungstate transport via diffusion (extracellular to periplasm) | Tungstate [extracellular] ⇌ Tungstate [periplasm] | several | - | G_CUJ18293__46__1 [CUJ18293.1] | -
D-tartrate transport via diffusion (extracellular to periplasm) | D-tartrate [extracellular] ⇌ D-tartrate [periplasm] | several | - | G_CUJ37435__46__1 [CUJ37435.1] | -
Tetracycline transport via diffusion (extracellular to periplasm) | Tetracycline [extracellular] ⇌ Tetracycline [periplasm] | several | - | G_CUJ12829__46__1 [CUJ12829.1] | -
Sodium transport via diffusion (extracellular to periplasm) | Sodium [extracellular] ⇌ Sodium [periplasm] | several | - | G_CUJ41507__46__1 [CUJ41507.1] | -
D-methionine transport via diffusion (extracellular to periplasm) | D-Methionine [extracellular] ⇌ D-Methionine [periplasm] | several | - | G_CUI99519__46__1 [CUI99519.1] or G_CUJ47536__46__1 [CUJ47536.1] | -

Genes: G_CUI97241__46__1, G_CUI50329__46__1, G_CUI57241__46__1, G_CUJ07124__46__1, G_CUI42451__46__1, G_CUI34892__46__1, G_CUI49297__46__1, G_CUI80013__46__1, G_CUI80085__46__1, G_CUJ36747__46__1, G_CUI52694__46__1, G_CUI74690__46__1, G_CUI74704__46__1, G_CUI40953__46__1, G_CUJ34800__46__1, G_CUJ31192__46__1, G_CUJ27401__46__1, G_CUJ14544__46__1, G_CUI53337__46__1, G_CUJ01745__46__1, G_CUI90732__46__1, G_CUJ29971__46__1, G_CUJ41828__46__1, G_CUI75137__46__1, G_CUJ35677__46__1, G_CUJ10680__46__1, G_CUI52499__46__1, G_CUJ43938__46__1, G_CUJ41042__46__1, G_CUJ15152__46__1, G_CUJ29591__46__1, G_CUJ42450__46__1, G_CUJ18293__46__1, G_CUJ37435__46__1, G_CUJ12829__46__1, G_CUJ41507__46__1, G_CUI99519__46__1, G_CUJ47536__46__1